One subsystem of SRR9220042.asm1 (Gibbons-Lab/2021_microbiome_course_data), a genome-scale metabolic model of an organism or community that the file does not name: 7 reactions and 7 genes.
The model file names no subsystems; reactions are grouped by the subsystem or pathway that their identifiers have in BiGG, VMH, KEGG or MetaCyc, so a group may be only a fragment of its pathway.

reaction | equation | compartment | EC | gene rule | PMID
Adenylate kinase (d form) | DAMP + DATP <-> 2 DADP | cytosol | - | k141_292_6 | -
3'-Phospho-5'-adenylyl sulfate 3'-phosphohydrolase | H2O + 3'-Phosphoadenylyl sulfate -> Adenosine 5'-phosphosulfate + Phosphate | cytosol | 3.1.3.7 | k141_25_18 | -
Adenylate kinase | CMP + CTP <-> 2 CDP | cytosol | - | k141_292_6 | -
Adenylate kinase | CTP + DCMP <-> CDP + DCDP | cytosol | - | k141_292_6 | -
Nucleoside-diphosphatase (dUDP) | DUDP + H2O -> DUMP + H+ + Phosphate | cytosol | 3.6.1.23 | k141_310_26 | -
Nucleoside-diphosphate kinase (ATP dIDP) | ATP + DIDP; 2'-deoxyinosine-5'-diphosphate(3-) <-> ADP + DITP(4-) | cytosol | 2.7.4.6 | k141_135_65 | -
Sulfate adenylyltransferase | ATP + H+ + Sulfate -> Adenosine 5'-phosphosulfate + Diphosphate | cytosol | 2.7.7.4 | k141_141_97 or (k141_141_98 and k141_141_99) | -

Genes: k141_292_6, k141_25_18, k141_310_26, k141_135_65, k141_141_97, k141_141_98, k141_141_99

Subsystem: Nucleotides